A KEGG organism pathway
Organism: Citrobacter freundii CFNIH1 (Prokaryotes > Bacteria > Enterobacteria > Citrobacter) (part 6 of 10)
Genes are placed on KEGG's reference pathway by orthology. The organism may not use every step.

Reaction sequence 85 (genes listed for only part of it):
(6) 2-Oxoglutarate <=> L-Glutamate. L-Glutamate + NADP+ + H2O <=> 2-Oxoglutarate + Ammonia + NADPH + H+ (R00248, EC 1.4.1.13, 1.4.1.3, 1.4.1.4). Catalysed by glutamate dehydrogenase (NAD(P)+): CFNIH1_19640; glutamate dehydrogenase (NADP+): CFNIH1_16160; glutamate synthase (NADPH) large chain: gltB (CFNIH1_03305); glutamate synthase (NADPH) small chain: CFNIH1_03310.
(7) L-Glutamate <=> L-threo-3-Methylaspartate. L-threo-3-Methylaspartate <=> L-Glutamate (R00262, EC 5.4.99.1). Catalysed by methylaspartate mutase sigma subunit: CFNIH1_13785; methylaspartate mutase epsilon subunit: CFNIH1_13775.
(8) L-threo-3-Methylaspartate <=> Mesaconate. L-threo-3-Methylaspartate <=> Mesaconate + Ammonia (R03696, EC 4.3.1.2). Catalysed by methylaspartate ammonia-lyase: CFNIH1_13770.
(9) Mesaconate <=> 2-Methylfumaryl-CoA. Reaction R10904. No gene is listed for this step.
(10) 2-Methylfumaryl-CoA <=> L-erythro-3-Methylmalyl-CoA. Reaction R05076. No gene is listed for this step.
(11) L-erythro-3-Methylmalyl-CoA <=> Glyoxylate. Reaction R00934. No gene is listed for this step.
(12) Glyoxylate + Acetyl-CoA <=> L-Malyl-CoA. Reaction R00473. No gene is listed for this step.
(13) L-Malyl-CoA <=> (S)-Malate. Reaction R10612. No gene is listed for this step.
(14) (S)-Malate <=> Oxaloacetate. Reaction R00342 (CFNIH1_03395), as in step 10 of reaction sequence 4.

Reaction sequence 86 (genes listed for only part of it):
(1) Uroporphyrinogen III <=> Precorrin 2. Reaction R03194 (cysG, CFNIH1_13730, CFNIH1_03835), as in step 6 of reaction sequence 24.
(2) Precorrin 2 <=> Precorrin 3A. S-Adenosyl-L-methionine + Precorrin 2 <=> S-Adenosyl-L-homocysteine + Precorrin 3A + H+ (R03948, EC 2.1.1.130). Catalysed by precorrin-2/cobalt-factor-2 C20-methyltransferase: CFNIH1_21115.
(3) Precorrin 3A <=> Precorrin 3B. Reaction R05217. No gene is listed for this step.
(4) Precorrin 3B <=> Precorrin 4. S-Adenosyl-L-methionine + Precorrin 3B <=> S-Adenosyl-L-homocysteine + Precorrin 4 (R05180, EC 2.1.1.131). Catalysed by precorrin-3B C17-methyltransferase / cobalt-factor III methyltransferase: cbiH.
(5) Precorrin 4 <=> Precorrin 5. S-Adenosyl-L-methionine + Precorrin 4 <=> S-Adenosyl-L-homocysteine + Precorrin 5 (R05181, EC 2.1.1.133). Catalysed by precorrin-4/cobalt-precorrin-4 C11-methyltransferase: cbiF.
(6) Precorrin 5 <=> Precorrin 6X. Reaction R05219. No gene is listed for this step.
(7) Precorrin 6X <=> Precorrin 6Y. Precorrin 6Y + NADP+ <=> Precorrin 6X + NADPH + H+ (R05150, EC 1.3.1.54). Catalysed by precorrin-6A/cobalt-precorrin-6A reductase: CFNIH1_21125.
(8) Precorrin 6Y <=> Precorrin 8X. Reaction R05149. No gene is listed for this step.
(9) Precorrin 8X <=> Hydrogenobyrinate (R05177, EC 5.4.99.61). Catalysed by precorrin-8X/cobalt-precorrin-8 methylmutase: cbiC.
(10) Hydrogenobyrinate <=> Hydrogenobyrinate a,c diamide. Hydrogenobyrinate + 2 L-Glutamine + 2 ATP + 2 H2O <=> Hydrogenobyrinate a,c diamide + 2 Orthophosphate + 2 L-Glutamate + 2 ADP (R05224, EC 6.3.5.9). Catalysed by cobyrinic acid a,c-diamide synthase: CFNIH1_21170.
(11) Hydrogenobyrinate a,c diamide <=> Cob(II)yrinate a,c diamide. Hydrogenobyrinate a,c diamide + Cobalt ion + ATP + H2O <=> Cob(II)yrinate a,c diamide + Orthophosphate + ADP + H+ (R05227, EC 6.6.1.2). Catalysed by cobaltochelatase CobS: CFNIH1_25495.

Reaction sequence 87 (genes listed for only part of it):
(1) Uracil <=> 5,6-Dihydrouracil. 5,6-Dihydrouracil + NAD+ <=> Uracil + NADH + H+ (R00977, EC 1.3.1.1). Catalysed by dihydropyrimidine dehydrogenase (NAD+) subunit PreT: CFNIH1_22020; dihydropyrimidine dehydrogenase (NAD+) subunit PreA: CFNIH1_22025.
(2) 5,6-Dihydrouracil <=> 3-Ureidopropionate. Reaction R02269. No gene is listed for this step.
(3) 3-Ureidopropionate <=> beta-Alanine. 3-Ureidopropionate + H2O <=> beta-Alanine + CO2 + Ammonia (R00905, EC 3.5.1.6). Catalysed by beta-ureidopropionase / N-carbamoyl-L-amino-acid hydrolase: CFNIH1_18570.
(4) New starting compound: Thymine <=> (R)-5,6-Dihydrothymine. (R)-5,6-Dihydrothymine + NAD+ <=> Thymine + NADH + H+ (R11026, EC 1.3.1.1). Catalysed by dihydropyrimidine dehydrogenase (NAD+) subunit PreT: CFNIH1_22020; dihydropyrimidine dehydrogenase (NAD+) subunit PreA: CFNIH1_22025.
(5) (R)-5,6-Dihydrothymine <=> (R)-3-Ureidoisobutyrate. Reaction R03055. No gene is listed for this step.
(6) (R)-3-Ureidoisobutyrate <=> (R)-3-Amino-2-methylpropanoate. (R)-3-Ureidoisobutyrate + H2O <=> (R)-3-Amino-2-methylpropanoate + CO2 + Ammonia (R04666, EC 3.5.1.6). Catalysed by beta-ureidopropionase / N-carbamoyl-L-amino-acid hydrolase: CFNIH1_18570.

Reaction sequence 88 (genes listed for only part of it):
(1) D-Galactonate <=> 2-Dehydro-3-deoxy-D-galactonate. Reaction R03033. No gene is listed for this step.
(2) 2-Dehydro-3-deoxy-D-galactonate <=> 2-Dehydro-3-deoxy-6-phospho-D-galactonate. ATP + 2-Dehydro-3-deoxy-D-galactonate <=> ADP + 2-Dehydro-3-deoxy-6-phospho-D-galactonate (R03387, EC 2.7.1.58). Catalysed by 2-dehydro-3-deoxygalactonokinase: CFNIH1_06440.
(3) 2-Dehydro-3-deoxy-6-phospho-D-galactonate <=> D-Glyceraldehyde 3-phosphate. 2-Dehydro-3-deoxy-6-phospho-D-galactonate <=> Pyruvate + D-Glyceraldehyde 3-phosphate (R01064, EC 4.1.2.21). Catalysed by 2-dehydro-3-deoxyphosphogalactonate aldolase: CFNIH1_06445.
(4) D-Glyceraldehyde 3-phosphate <=> 3-Phospho-D-glyceroyl phosphate. Reaction R01061 (CFNIH1_16055, CFNIH1_18355), as in step 6 of reaction sequence 11.
(5) 3-Phospho-D-glyceroyl phosphate <=> 3-Phospho-D-glycerate. Reaction R01512 (CFNIH1_01610), as in step 7 of reaction sequence 11.

Reaction sequence 89 (genes listed for only part of it):
(1) AMP <=> IMP. Reaction R00181. No gene is listed for this step.
(2) IMP <=> Inosine. IMP + H2O <=> Inosine + Orthophosphate (R01126, EC 3.1.3.5, 3.1.3.-). Catalysed by 5'-nucleotidase: CFNIH1_13480; 5'/3'-nucleotidase: surE (CFNIH1_00745); 5'-nucleotidase / UDP-sugar diphosphatase: ushA (CFNIH1_12560); GMP/IMP 5'-nucleotidase: CFNIH1_04660.
(3) From the substrate of step 1: AMP <=> Adenosine. AMP + H2O <=> Adenosine + Orthophosphate (R00183, EC 3.1.3.5). Catalysed by 5'-nucleotidase: CFNIH1_13480; 5'/3'-nucleotidase: surE; 5'-nucleotidase / UDP-sugar diphosphatase: ushA.
(4) Adenosine <=> Inosine. Adenosine + H2O <=> Inosine + Ammonia (R01560, EC 3.5.4.4). Catalysed by adenosine deaminase: CFNIH1_17335; purine-nucleoside/S-methyl-5'-thioadenosine phosphorylase / adenosine deaminase: CFNIH1_24370.
(5) Inosine <=> Hypoxanthine. Inosine + Orthophosphate <=> Hypoxanthine + alpha-D-Ribose 1-phosphate (R01863, EC 2.4.2.1). Catalysed by purine-nucleoside phosphorylase: CFNIH1_23470; purine-nucleoside phosphorylase: deoD (CFNIH1_09640), deoD (CFNIH1_14965); purine-nucleoside/S-methyl-5'-thioadenosine phosphorylase / adenosine deaminase: CFNIH1_24370; purine/pyrimidine-nucleoside phosphorylase: CFNIH1_12020.
(6) Hypoxanthine <=> Xanthine. Reaction R01768 or R01769. No gene is listed for this step.
(7) Xanthine <=> Urate. Reaction R02103 or R02107. No gene is listed for this step.

Reaction sequence 90 (genes listed for only part of it):
(1) L-Glutamate <=> 4-Aminobutanoate. Reaction R00261. No gene is listed for this step.
(2) 4-Aminobutanoate <=> Succinate semialdehyde. 4-Aminobutanoate + 2-Oxoglutarate <=> Succinate semialdehyde + L-Glutamate (R01648, EC 2.6.1.19). Catalysed by 4-aminobutyrate aminotransferase: CFNIH1_17030; 4-aminobutyrate aminotransferase / (S)-3-amino-2-methylpropionate transaminase / 5-aminovalerate transaminase: CFNIH1_00310.
(3) Succinate semialdehyde <=> Succinate. Succinate semialdehyde + NAD+ + H2O <=> Succinate + NADH + H+ (R00713, EC 1.2.1.16, 1.2.1.24). Catalysed by succinate-semialdehyde dehydrogenase / glutarate-semialdehyde dehydrogenase: gabD, CFNIH1_25950; succinate-semialdehyde dehydrogenase: CFNIH1_17710. Alternatively: Succinate semialdehyde + NADP+ + H2O <=> Succinate + NADPH + H+ (R00714, EC 1.2.1.16, 1.2.1.79). Catalysed by succinate-semialdehyde dehydrogenase / glutarate-semialdehyde dehydrogenase: gabD, CFNIH1_25950; succinate-semialdehyde dehydrogenase: CFNIH1_17710.

Reaction sequence 91 (genes listed for only part of it):
(1) Tetrahydrofolate <=> 5,10-Methylenetetrahydrofolate. 5,10-Methylenetetrahydrofolate + Glycine + H2O <=> Tetrahydrofolate + L-Serine (R00945, EC 2.1.2.1). Catalysed by glycine hydroxymethyltransferase: CFNIH1_24150.
(2) 5,10-Methylenetetrahydrofolate <=> 5,10-Methenyltetrahydrofolate. 5,10-Methylenetetrahydrofolate + NADP+ <=> 5,10-Methenyltetrahydrofolate + NADPH (R01220, EC 1.5.1.5). Catalysed by methylenetetrahydrofolate dehydrogenase (NADP+) / methenyltetrahydrofolate cyclohydrolase: CFNIH1_12790.
(3) 5,10-Methenyltetrahydrofolate <=> 10-Formyltetrahydrofolate. 5,10-Methenyltetrahydrofolate + H2O <=> 10-Formyltetrahydrofolate + H+ (R01655, EC 3.5.4.9). Catalysed by methylenetetrahydrofolate dehydrogenase (NADP+) / methenyltetrahydrofolate cyclohydrolase: CFNIH1_12790.
(4) 10-Formyltetrahydrofolate <=> Tetrahydrofolate. Reaction R00943. No gene is listed for this step.

Reaction sequence 92 (genes listed for only part of it):
(1) Pyruvate <=> (R)-2-Methylmalate. Reaction R07399. No gene is listed for this step.
(2) (R)-2-Methylmalate <=> 2-Methylmaleate. (R)-2-Methylmalate <=> 2-Methylmaleate + H2O (R03896, EC 4.2.1.35). Catalysed by 3-isopropylmalate/(R)-2-methylmalate dehydratase large subunit: CFNIH1_10075; 3-isopropylmalate/(R)-2-methylmalate dehydratase small subunit: leuD.
(3) 2-Methylmaleate <=> D-erythro-3-Methylmalate. 2-Methylmaleate + H2O <=> D-erythro-3-Methylmalate (R03898, EC 4.2.1.35). Catalysed by 3-isopropylmalate/(R)-2-methylmalate dehydratase large subunit: CFNIH1_10075; 3-isopropylmalate/(R)-2-methylmalate dehydratase small subunit: leuD.
(4) D-erythro-3-Methylmalate <=> 2-Oxobutanoate. 2-Oxobutanoate + CO2 + NADH + H+ <=> D-erythro-3-Methylmalate + NAD+ (R00994, EC 1.1.1.85). Catalysed by 3-isopropylmalate dehydrogenase: CFNIH1_10080.

Reaction sequence 93 (genes listed for only part of it):
(1) L-Methionine <=> S-Adenosyl-L-methionine. Orthophosphate + Diphosphate + S-Adenosyl-L-methionine <=> ATP + L-Methionine + H2O (R00177, EC 2.5.1.6). Catalysed by S-adenosylmethionine synthetase: CFNIH1_01685.
(2) S-Adenosyl-L-methionine <=> S-Adenosyl-L-homocysteine. Reaction R10404. No gene is listed for this step.
(3) S-Adenosyl-L-homocysteine <=> S-Ribosyl-L-homocysteine. S-Adenosyl-L-homocysteine + H2O <=> S-Ribosyl-L-homocysteine + Adenine (R00194, EC 3.2.2.9). Catalysed by adenosylhomocysteine nucleosidase: CFNIH1_10485.
(4) S-Ribosyl-L-homocysteine <=> L-Homocysteine. S-Ribosyl-L-homocysteine <=> (S)-4,5-Dihydroxypentane-2,3-dione + L-Homocysteine (R01291, EC 4.4.1.21). Catalysed by S-ribosylhomocysteine lyase: CFNIH1_00440.
(5) L-Homocysteine <=> L-Cystathionine. Reaction R10305. No gene is listed for this step.
(6) L-Cystathionine <=> L-Cysteine. Reaction R01001. No gene is listed for this step.

Reaction sequence 94 (genes listed for only part of it):
(1) L-Arginine <=> Agmatine. L-Arginine <=> Agmatine + CO2 (R00566, EC 4.1.1.19). Catalysed by arginine decarboxylase: CFNIH1_08260; arginine decarboxylase: CFNIH1_01670.
(2) Agmatine <=> Putrescine. Agmatine + H2O <=> Putrescine + Urea (R01157, EC 3.5.3.11). Catalysed by agmatinase: CFNIH1_01665.
(3) New starting compound: S-Adenosyl-L-methionine <=> S-Adenosylmethioninamine. Reaction R00178. No gene is listed for this step.
(4) S-Adenosylmethioninamine + Putrescine <=> Spermidine. Reaction R01920. No gene is listed for this step.

Reaction sequence 95 (genes listed for only part of it):
(1) GMP <=> Guanosine. GMP + H2O <=> Guanosine + Orthophosphate (R01227, EC 3.1.3.5, 3.1.3.-). Catalysed by 5'-nucleotidase: CFNIH1_13480; 5'/3'-nucleotidase: surE; 5'-nucleotidase / UDP-sugar diphosphatase: ushA; GMP/IMP 5'-nucleotidase: CFNIH1_04660.
(2) Guanosine <=> Guanine. Guanosine + Orthophosphate <=> Guanine + alpha-D-Ribose 1-phosphate (R02147, EC 2.4.2.1). Catalysed by purine-nucleoside phosphorylase: CFNIH1_23470; purine-nucleoside phosphorylase: deoD; purine-nucleoside/S-methyl-5'-thioadenosine phosphorylase / adenosine deaminase: CFNIH1_24370; purine/pyrimidine-nucleoside phosphorylase: CFNIH1_12020.
(3) Guanine <=> Xanthine. Reaction R01676. No gene is listed for this step.
(4) Xanthine <=> Urate. Reaction R02103 or R02107. No gene is listed for this step.

Reaction sequence 96 (genes listed for only part of it):
(1) Sedoheptulose 7-phosphate <=> D-glycero-alpha-D-manno-Heptose 7-phosphate (R09769, EC 5.3.1.28). Catalysed by D-sedoheptulose 7-phosphate isomerase: gmhA.
(2) D-glycero-alpha-D-manno-Heptose 7-phosphate <=> D-glycero-alpha-D-manno-Heptose 1,7-bisphosphate. Reaction R09770. No gene is listed for this step.
(3) D-glycero-alpha-D-manno-Heptose 1,7-bisphosphate <=> D-glycero-alpha-D-manno-Heptose 1-phosphate. D-glycero-alpha-D-manno-Heptose 1,7-bisphosphate + H2O <=> D-glycero-alpha-D-manno-Heptose 1-phosphate + Orthophosphate (R09771, EC 3.1.3.83). Catalysed by D-glycero-D-manno-heptose 1,7-bisphosphate phosphatase: CFNIH1_10680.
(4) D-glycero-alpha-D-manno-Heptose 1-phosphate <=> GDP-D-glycero-alpha-D-manno-heptose. Reaction R09772. No gene is listed for this step.

Further reactions:
* 3-Oxopropanoate <=> 3-Hydroxypropanoate. 3-Hydroxypropanoate + NADP+ <=> 3-Oxopropanoate + NADPH + H+ (R09289, EC 1.1.1.-). Catalysed by 3-hydroxy acid dehydrogenase / malonic semialdehyde reductase: CFNIH1_17625.
* 3-Hydroxypropionyl-CoA <=> Propenoyl-CoA. 3-Hydroxypropionyl-CoA <=> Propenoyl-CoA + H2O (R03045, EC 4.2.1.17). Catalysed by 3-hydroxyacyl-CoA dehydrogenase / enoyl-CoA hydratase / 3-hydroxybutyryl-CoA epimerase: fadJ; 3-hydroxyacyl-CoA dehydrogenase / enoyl-CoA hydratase / 3-hydroxybutyryl-CoA epimerase / enoyl-CoA isomerase: fadB.
* Propenoyl-CoA <=> Propanoyl-CoA. Propanoyl-CoA + NADP+ <=> Propenoyl-CoA + NADPH + H+ (R00919, EC 1.3.1.-). Catalysed by acrylyl-CoA reductase (NADPH): CFNIH1_03475.
* (R)-Methylmalonyl-CoA <=> Succinyl-CoA (R00833, EC 5.4.99.2). Catalysed by methylmalonyl-CoA mutase: CFNIH1_01565.
* 2-Hydroxymuconate <=> gamma-Oxalocrotonate (R03966, EC 5.3.2.6). Catalysed by 4-oxalocrotonate tautomerase: CFNIH1_15565, CFNIH1_18015.
* 2-Hydroxy-5-methyl-cis,cis-muconate <=> 2-Oxo-5-methyl-cis-muconate (R05389, EC 5.3.2.6). Catalysed by 4-oxalocrotonate tautomerase: CFNIH1_15565, CFNIH1_18015.
* Propanal <=> Propanoyl-CoA. Propanal + NAD+ + CoA <=> Propanoyl-CoA + NADH + H+ (R09097, EC 1.2.1.87). Catalysed by propionaldehyde dehydrogenase: CFNIH1_21250.
* 3-Oxo-OPC8-CoA <=> OPC6-CoA. OPC6-CoA + Acetyl-CoA <=> CoA + 3-Oxo-OPC8-CoA (R07891, EC 2.3.1.16). Catalysed by acetyl-CoA acyltransferase: fadA, fadI.
* 3-Oxo-OPC6-CoA <=> OPC4-CoA. OPC4-CoA + Acetyl-CoA <=> CoA + 3-Oxo-OPC6-CoA (R07895, EC 2.3.1.16). Catalysed by acetyl-CoA acyltransferase: fadA, fadI.
* 3-Oxo-OPC4-CoA <=> (+)-7-Isojasmonic acid CoA. (+)-7-Isojasmonic acid CoA + Acetyl-CoA <=> CoA + 3-Oxo-OPC4-CoA (R07899, EC 2.3.1.16). Catalysed by acetyl-CoA acyltransferase: fadA, fadI.
* 5'-Methylthioadenosine <=> 5-Methylthio-D-ribose. 5'-Methylthioadenosine + H2O <=> Adenine + 5-Methylthio-D-ribose (R01401, EC 3.2.2.9). Catalysed by adenosylhomocysteine nucleosidase: CFNIH1_10485.
* 5'-Methylthioadenosine <=> S-Methyl-5-thio-D-ribose 1-phosphate. 5'-Methylthioadenosine + Orthophosphate <=> Adenine + S-Methyl-5-thio-D-ribose 1-phosphate (R01402, EC 2.4.2.28). Catalysed by purine-nucleoside/S-methyl-5'-thioadenosine phosphorylase / adenosine deaminase: CFNIH1_24370.
* 4-Methylthio-2-oxobutanoic acid <=> L-Methionine. 4-Methylthio-2-oxobutanoic acid + L-Glutamate <=> L-Methionine + 2-Oxoglutarate (R07396, EC 2.6.1.57). Catalysed by aromatic-amino-acid transaminase: CFNIH1_07935.
* trans-Anhydromevalonate 5-phosphate <=> Isopentenyl phosphate. trans-Anhydromevalonate 5-phosphate <=> Isopentenyl phosphate + CO2 (R12895, EC 4.1.1.126). Catalysed by flavin prenyltransferase: CFNIH1_00720, CFNIH1_01415, CFNIH1_23105.
* L-Lysine <=> D-Lysine (R00460, EC 5.1.1.10). Catalysed by amino-acid racemase: CFNIH1_01165.
* 2-Oxoadipate <=> (R)-2-Hydroxyglutarate. 2-Oxoadipate + Oxygen <=> (R)-2-Hydroxyglutarate + CO2 (R13011, EC 1.13.11.93). Catalysed by 2-oxoadipate dioxygenase/decarboxylase: CFNIH1_18280.
* (R)-2-Hydroxyglutarate <=> 2-Oxoglutarate (R13036, EC 1.1.-.-). Catalysed by (R)-2-hydroxyglutarate dehydrogenase: CFNIH1_16800.
* Hydroxypyruvate <=> D-Glycerate. D-Glycerate + NAD+ <=> Hydroxypyruvate + NADH + H+ (R01388, EC 1.1.1.81). Catalysed by glyoxylate/hydroxypyruvate/2-ketogluconate reductase: CFNIH1_05395; glyoxylate/hydroxypyruvate reductase: ghrA (CFNIH1_15165).
* D-Glycerate <=> 2-Phospho-D-glycerate. D-Glycerate + ATP <=> 2-Phospho-D-glycerate + ADP (R08572, EC 2.7.1.165). Catalysed by glycerate 2-kinase: CFNIH1_00865, CFNIH1_02850, CFNIH1_12715.
* 2-Phosphoglycolate <=> Glycolate. 2-Phosphoglycolate + H2O <=> Glycolate + Orthophosphate (R01334, EC 3.1.3.18). Catalysed by phosphoglycolate phosphatase: CFNIH1_04595.
* Hydroxypyruvate <=> D-Glycerate. D-Glycerate + NADP+ <=> Hydroxypyruvate + NADPH + H+ (R01392, EC 1.1.1.79, 1.1.1.81). Catalysed by glyoxylate/hydroxypyruvate/2-ketogluconate reductase: CFNIH1_05395; glyoxylate/hydroxypyruvate reductase: ghrA.
* Uridine <=> alpha-D-Ribose 1-phosphate. Uridine + Orthophosphate <=> Uracil + alpha-D-Ribose 1-phosphate (R01876, EC 2.4.2.2, 2.4.2.3). Catalysed by uridine phosphorylase: CFNIH1_03710, CFNIH1_03960; purine/pyrimidine-nucleoside phosphorylase: CFNIH1_12020.
* D-Ribulose 1-phosphate <=> Glycerone phosphate. D-Ribulose 1-phosphate <=> Glycerone phosphate + Glycolaldehyde (R12696, EC 4.1.2.17). Catalysed by L-fuculose-phosphate aldolase: CFNIH1_00940.
* Xylitol <=> D-Xylulose. Xylitol + NAD+ <=> D-Xylulose + NADH + H+ (R01896, EC 1.1.1.14). Catalysed by L-iditol 2-dehydrogenase: CFNIH1_16090.
* D-Xylulose <=> D-Xylulose 5-phosphate. ATP + D-Xylulose <=> ADP + D-Xylulose 5-phosphate (R01639, EC 2.7.1.17). Catalysed by xylulokinase: CFNIH1_05445.
* 5-Carboxy-2-pentenoyl-CoA <=> (3S)-3-Hydroxyadipyl-CoA. 5-Carboxy-2-pentenoyl-CoA + H2O <=> (3S)-3-Hydroxyadipyl-CoA (R06942, EC 4.2.1.17). Catalysed by 3-hydroxyacyl-CoA dehydrogenase / enoyl-CoA hydratase / 3-hydroxybutyryl-CoA epimerase: fadJ; 3-hydroxyacyl-CoA dehydrogenase / enoyl-CoA hydratase / 3-hydroxybutyryl-CoA epimerase / enoyl-CoA isomerase: fadB.
* (3S)-3-Hydroxyadipyl-CoA <=> 3-Oxoadipyl-CoA. (3S)-3-Hydroxyadipyl-CoA + NAD+ <=> 3-Oxoadipyl-CoA + NADH + H+ (R06941, EC 1.1.1.157, 1.1.1.35). Catalysed by 3-hydroxybutyryl-CoA dehydrogenase: CFNIH1_17875; 3-hydroxyacyl-CoA dehydrogenase / enoyl-CoA hydratase / 3-hydroxybutyryl-CoA epimerase: fadJ; 3-hydroxyacyl-CoA dehydrogenase / enoyl-CoA hydratase / 3-hydroxybutyryl-CoA epimerase / enoyl-CoA isomerase: fadB.
* 3-Oxoadipyl-CoA <=> Succinyl-CoA. Succinyl-CoA + Acetyl-CoA <=> CoA + 3-Oxoadipyl-CoA (R00829, EC 2.3.1.16). Catalysed by acetyl-CoA acyltransferase: fadA, fadI.
* Coproporphyrin III <=> Fe-coproporphyrin III. Fe-coproporphyrin III + 2 H+ <=> Coproporphyrin III + Fe2+ (R11329, EC 4.99.1.9). Catalysed by protoporphyrin/coproporphyrin ferrochelatase: CFNIH1_12535.
* L-Leucine <=> 4-Methyl-2-oxopentanoate. L-Leucine + 2-Oxoglutarate <=> 4-Methyl-2-oxopentanoate + L-Glutamate (R01090, EC 2.6.1.42). Catalysed by branched-chain amino acid aminotransferase: CFNIH1_04005.
* Oxaloacetate <=> L-Aspartate. L-Aspartate + 2-Oxoglutarate <=> Oxaloacetate + L-Glutamate (R00355, EC 2.6.1.1). Catalysed by aspartate aminotransferase: CFNIH1_14665.
* Pyruvate <=> L-Alanine. L-Alanine + 2-Oxoglutarate <=> Pyruvate + L-Glutamate (R00258, EC 2.6.1.2). Catalysed by alanine-synthesizing transaminase: CFNIH1_22995.
* N-Acetyl-L-citrulline <=> L-Citrulline. N-Acetyl-L-citrulline + H2O <=> Acetate + L-Citrulline (R09107, EC 3.5.1.16). Catalysed by acetylornithine deacetylase: CFNIH1_07380.
* Anthraniloyl-CoA <=> 2-Methylquinolin-4-ol. Anthraniloyl-CoA + 2 Malonyl-CoA <=> 2-Methylquinolin-4-ol + 3 CO2 + 3 CoA (R12049, EC 2.3.1.-). Catalysed by acyl carrier protein: CFNIH1_15475.
* Indoleglycerol phosphate <=> Indole. Indoleglycerol phosphate <=> Indole + D-Glyceraldehyde 3-phosphate (R02340, EC 4.2.1.20). Catalysed by tryptophan synthase alpha chain: CFNIH1_18935; tryptophan synthase beta chain: CFNIH1_18930.
* Acetate <=> Acetyl-CoA. ATP + Acetate + CoA <=> AMP + Diphosphate + Acetyl-CoA (R00235, EC 6.2.1.1). Catalysed by acetyl-CoA synthetase: CFNIH1_08015.
* CO2 <=> Formate. CO2 + Hydrogen <=> Formate (R12754, EC 1.17.98.5). Catalysed by formate dehydrogenase (hydrogenase) / hydrogen-dependent carbon dioxide reductase: CFNIH1_08065, CFNIH1_08070, CFNIH1_15960.
* 5,10-Methylenetetrahydrofolate <=> 5-Methyltetrahydrofolate. 5-Methyltetrahydrofolate + NAD+ <=> 5,10-Methylenetetrahydrofolate + NADH + H+ (R07168, EC 1.5.1.54). Catalysed by methylenetetrahydrofolate reductase (NADH): metF (CFNIH1_07345).
* Thiamin monophosphate <=> Thiamine. Thiamin monophosphate + H2O <=> Thiamine + Orthophosphate (R02135, EC 3.1.3.1, 3.1.3.100). Catalysed by alkaline phosphatase: CFNIH1_11980; ribosome biogenesis GTPase / thiamine phosphate phosphatase: CFNIH1_08465.
* (S)-Allantoin <=> Allantoate. (S)-Allantoin + H2O <=> Allantoate (R02425, EC 3.5.2.5). Catalysed by allantoinase: CFNIH1_12705.
* L-Threonine <=> 2-Oxobutanoate. L-Threonine <=> 2-Oxobutanoate + Ammonia (R00996, EC 4.3.1.19). Catalysed by threonine dehydratase: CFNIH1_02840, CFNIH1_03995.
* 7,8-Dihydroneopterin 3'-triphosphate <=> 6-Pyruvoyltetrahydropterin. 7,8-Dihydroneopterin 3'-triphosphate <=> 6-Pyruvoyltetrahydropterin + Triphosphate (R04286, EC 4.2.3.12). Catalysed by 6-pyruvoyltetrahydropterin/6-carboxytetrahydropterin synthase: CFNIH1_00810.
* N-Acetyl-D-mannosamine <=> N-Acetyl-D-mannosamine 6-phosphate. ATP + N-Acetyl-D-mannosamine <=> ADP + N-Acetyl-D-mannosamine 6-phosphate (R02705, EC 2.7.1.60). Catalysed by N-acylmannosamine kinase: CFNIH1_03330.
* Ammonia <=> L-Glutamine. ATP + L-Glutamate + Ammonia <=> ADP + Orthophosphate + L-Glutamine (R00253, EC 6.3.1.2). Catalysed by glutamine synthetase: glnA (CFNIH1_06910).
* (2R)-3-Sulfolactate <=> 3-Sulfopyruvate. (2R)-3-Sulfolactate + NAD+ <=> 3-Sulfopyruvate + NADH + H+ (R07136, EC 1.1.1.37). Catalysed by malate dehydrogenase: CFNIH1_03395.
* L-Aspartate 4-semialdehyde <=> L-2,4-Diaminobutanoate. L-Glutamate + L-Aspartate 4-semialdehyde <=> 2-Oxoglutarate + L-2,4-Diaminobutanoate (R06977, EC 2.6.1.76). Catalysed by diaminobutyrate-2-oxoglutarate transaminase: CFNIH1_19565.
* 4-Maleylacetoacetate <=> 4-Fumarylacetoacetate (R03181, EC 5.2.1.2). Catalysed by maleylacetoacetate isomerase: CFNIH1_21970.
* O-Phospho-L-homoserine <=> L-Threonine. O-Phospho-L-homoserine + H2O <=> L-Threonine + Orthophosphate (R01466, EC 4.2.3.1). Catalysed by threonine synthase: CFNIH1_09745.
* Reduced FMN <=> FMN. Reduced FMN + NAD+ <=> FMN + NADH + H+ (R05705, EC 1.5.1.41). Catalysed by NAD(P)H-flavin reductase: fre (CFNIH1_03655).
* Acetoacetate <=> (R)-3-Hydroxybutanoate. (R)-3-Hydroxybutanoate + NAD+ <=> Acetoacetate + NADH + H+ (R01361, EC 1.1.1.30). Catalysed by 3-hydroxybutyrate dehydrogenase: CFNIH1_17885.
* 1-Dephospho-KDO2-lipid A <=> 1-PEtN-KDO2-lipid A. Phosphatidylethanolamine + 1-Dephospho-KDO2-lipid A <=> Diacylglycerol + 1-PEtN-KDO2-lipid A (R12202, EC 2.7.8.43). Catalysed by lipid A ethanolaminephosphotransferase: CFNIH1_08245.
* L-Serine <=> Pyruvate. L-Serine <=> Pyruvate + Ammonia (R00220, EC 4.3.1.17, 4.3.1.19). Catalysed by L-serine dehydratase: CFNIH1_00925, CFNIH1_02815, CFNIH1_19885; threonine dehydratase: CFNIH1_02840, CFNIH1_03995.
* 8-Amino-7-(carboxyamino)nonanoate <=> Dethiobiotin. 8-Amino-7-(carboxyamino)nonanoate + ATP <=> Dethiobiotin + ADP + Orthophosphate (R12934, EC 6.3.3.3). Catalysed by dethiobiotin synthetase: bioD, CFNIH1_17540.
* Decaprenol phosphate + UDP-N-acetyl-D-glucosamine <=> GlcNAc-pyrophosphoryldecaprenol. UDP-N-acetyl-D-glucosamine + Decaprenol phosphate <=> UMP + GlcNAc-pyrophosphoryldecaprenol (R12075, EC 2.7.8.35). Catalysed by UDP-GlcNAc:undecaprenyl-phosphate/decaprenyl-phosphate GlcNAc-1-phosphate transferase: CFNIH1_03925.
* S-Adenosyl-L-methionine <=> S-Adenosyl-L-homocysteine. S-Adenosyl-L-methionine + DNA cytosine <=> S-Adenosyl-L-homocysteine + 5-Methylcytosine in DNA (R04858, EC 2.1.1.37). Catalysed by DNA (cytosine-5)-methyltransferase 1: CFNIH1_21005, CFNIH1_25110, CFNIH1_25295, CFNIH1_25585.
* 1D-myo-Inositol 3-phosphate <=> myo-Inositol. 1D-myo-Inositol 3-phosphate + H2O <=> myo-Inositol + Orthophosphate (R01187, EC 3.1.3.25). Catalysed by myo-inositol-1(or 4)-monophosphatase: CFNIH1_24045.
* Glycerone <=> Glycerone phosphate. ATP + Glycerone <=> ADP + Glycerone phosphate (R01011, EC 2.7.1.29). Catalysed by glycerone kinase: CFNIH1_02650.
* 6-Phospho-D-gluconate <=> 2-Dehydro-3-deoxy-6-phospho-D-gluconate. 6-Phospho-D-gluconate <=> 2-Dehydro-3-deoxy-6-phospho-D-gluconate + H2O (R02036, EC 4.2.1.12). Catalysed by phosphogluconate dehydratase: CFNIH1_20410.
* (S)-Malate <=> Pyruvate + CO2. (S)-Malate + NADP+ <=> Pyruvate + CO2 + NADPH + H+ (R00216, EC 1.1.1.40). Catalysed by malate dehydrogenase (oxaloacetate-decarboxylating)(NADP+): CFNIH1_23720.
* sn-Glycerol 3-phosphate <=> 1-Acyl-sn-glycerol 3-phosphate. sn-Glycerol 3-phosphate + Acyl-CoA <=> 1-Acyl-sn-glycerol 3-phosphate + CoA (R00851, EC 2.3.1.15). Catalysed by glycerol-3-phosphate O-acyltransferase: CFNIH1_07875.
* 1-Acyl-sn-glycerol 3-phosphate <=> Phosphatidate. Phosphatidate + CoA <=> 1-Acyl-sn-glycerol 3-phosphate + Acyl-CoA (R02241, EC 2.3.1.51). Catalysed by 1-acyl-sn-glycerol-3-phosphate acyltransferase: CFNIH1_02355.
* (S)-1-Pyrroline-5-carboxylate <=> L-Proline. L-Proline + NAD+ <=> (S)-1-Pyrroline-5-carboxylate + NADH + H+ (R01248, EC 1.5.1.2). Catalysed by pyrroline-5-carboxylate reductase: CFNIH1_11995.
* 1,6-Anhydro-N-acetyl-beta-muramate <=> N-Acetylmuramic acid 6-phosphate. ATP + 1,6-Anhydro-N-acetyl-beta-muramate + H2O <=> ADP + N-Acetylmuramic acid 6-phosphate (R12755, EC 2.7.1.170). Catalysed by anhydro-N-acetylmuramic acid kinase: anmK (CFNIH1_17245).
* Prephenate <=> L-Arogenate. Oxaloacetate + L-Arogenate <=> L-Aspartate + Prephenate (R01731, EC 2.6.1.57). Catalysed by aromatic-amino-acid transaminase: CFNIH1_07935.
* alpha-D-Glucose 6-phosphate <=> D-Glucose 1-phosphate. D-Glucose 1-phosphate <=> alpha-D-Glucose 6-phosphate (R00959, EC 5.4.2.2). Catalysed by phosphoglucomutase: CFNIH1_13570.
* Pectin <=> Pectate. Pectin + n H2O <=> n Methanol + Pectate (R02362, EC 3.1.1.11). Catalysed by pectinesterase: CFNIH1_13960.
* Choline phosphate <=> CDP-choline. CTP + Choline phosphate <=> Diphosphate + CDP-choline (R01890, EC 2.7.7.15). Catalysed by choline-phosphate cytidylyltransferase: CFNIH1_10925.
* L-Ornithine <=> D-Ornithine (R00672, EC 5.1.1.10). Catalysed by amino-acid racemase: CFNIH1_01165.
* L-Arogenate <=> L-Phenylalanine. L-Arogenate <=> L-Phenylalanine + H2O + CO2 (R00691, EC 4.2.1.51). Catalysed by chorismate mutase / prephenate dehydratase: pheA.
* N-Acetyl-D-glucosamine <=> N-Acetyl-D-glucosamine 6-phosphate. ATP + N-Acetyl-D-glucosamine <=> ADP + N-Acetyl-D-glucosamine 6-phosphate (R01201, EC 2.7.1.59). Catalysed by N-acetylglucosamine kinase: CFNIH1_15690.
* Betaine aldehyde <=> Betaine. Betaine aldehyde + NAD+ + H2O <=> Betaine + NADH + 2 H+ (R02565, EC 1.2.1.8). Catalysed by betaine-aldehyde dehydrogenase: CFNIH1_17005.
* Betaine aldehyde <=> Betaine. Betaine aldehyde + NADP+ + H2O <=> Betaine + NADPH + 2 H+ (R02566, EC 1.2.1.8). Catalysed by betaine-aldehyde dehydrogenase: CFNIH1_17005.
* UDP-glucuronate <=> UDP-D-galacturonate (R01385, EC 5.1.3.6). Catalysed by UDP-glucuronate 4-epimerase: CFNIH1_21395.
* Hexadecanoic acid <=> Palmitoyl-CoA. ATP + Hexadecanoic acid + CoA <=> AMP + Palmitoyl-CoA + Diphosphate (R01280, EC 6.2.1.3). Catalysed by long-chain-fatty-acid---CoA ligase: CFNIH1_19845.
* Ubiquinone + NADH + H+ => Ubiquinol + NAD+. Ubiquinone + NADH + H+ + 4 H+ <=> Ubiquinol + NAD+ + 4 H+ (R11945, EC 7.1.1.2). Catalysed by NADH-quinone oxidoreductase subunit A: CFNIH1_22985; NADH-quinone oxidoreductase subunit B: CFNIH1_22980; NADH-quinone oxidoreductase subunit E: CFNIH1_22970; NADH-quinone oxidoreductase subunit F: CFNIH1_22965; NADH-quinone oxidoreductase subunit G: CFNIH1_22960; NADH-quinone oxidoreductase subunit H: CFNIH1_22955; NADH-quinone oxidoreductase subunit I: CFNIH1_22950; NADH-quinone oxidoreductase subunit J: CFNIH1_22945; NADH-quinone oxidoreductase subunit K: CFNIH1_22940; NADH-quinone oxidoreductase subunit L: CFNIH1_22935; NADH-quinone oxidoreductase subunit M: CFNIH1_22930; NADH-quinone oxidoreductase subunit N: CFNIH1_22925; NADH-quinone oxidoreductase subunit C/D: CFNIH1_22975.

The pathway described above: Metabolic pathways - Citrobacter freundii CFNIH1
KEGG pathway cfd01100
